R_bromii_L263 (cumbof/muODE): acyl-[acyl-carrier protein] thioesterase pathway
Organism: an organism or community that the file does not name
6 reactions and 3 genes.

- H2O + Dodecanoyl-ACP -> H+ + ACP + ddca in the cytosol. Dodecanoyl-[acyl-carrier-protein] hydrolase (EC 3.1.2.21), encoded by NZ_DS480317_1_95 or NZ_DS480326_1_1 or NZ_DS480326_1_67.
- H2O + Decanoyl-ACP -> H+ + ACP + Decanoate in the cytosol. fatty-acyl-ACP hydrolase (EC 3.1.2.14), no gene assigned.
- H2O + Myristoyl-ACP -> H+ + ACP + Myristic acid in the cytosol. fatty-acyl-ACP hydrolase (EC 3.1.2.14), no gene assigned.
- H2O + Octanoyl-ACP -> H+ + ACP + octanoate in the cytosol. fatty-acyl-ACP hydrolase (EC 3.1.2.14), no gene assigned.
- H2O + Octadecanoyl-ACP -> H+ + ACP + ocdca in the cytosol. fatty-acyl-ACP hydrolase (EC 3.1.2.14), no gene assigned.
- H2O + Stearoyl-[acyl-carrier protein] -> H+ + ACP + ocdca in the cytosol. RXN-9548 (EC 3.1.2.14), no gene assigned.